Triacylglycerol Degradation TG(20:1(13Z)/20:0/20:1(13Z)) (SMP0013855, PW014719)

Organism: Arabidopsis thaliana
Category: Metabolic

Reactions:
1. Water + TG(20:1(13Z)/20:0/20:1(13Z)) => DG(20:1(13Z)/20:0/0:0) + Hydrogen Ion + Paullinic acid; catalyst: triacylglycerol lipase (SDP1); EC 3.1.1.3
2. Water + DG(20:1(13Z)/20:0/0:0) => MG(0:0/20:0/0:0) + Hydrogen Ion + Paullinic acid; catalyst: diglyceride lipase (?); EC 3.1.1.34/3.1.1.79
3. MG(0:0/20:0/0:0) => MG(20:0/0:0/0:0); spontaneous
4. Water + MG(20:0/0:0/0:0) => Glycerol + Arachidic acid + Hydrogen Ion; catalyst: acylhydrolase (DSEL); EC 3.1.1.23
5. Glycerol + Adenosine triphosphate <=> Adenosine diphosphate + Hydrogen Ion + Glycerol 3-phosphate; catalyst: glycerol kinase (NHO1); EC 2.7.1.30
6. Transport: Glycerol 3-phosphate [Cytosol] => Glycerol 3-phosphate [Mitochondrial Inner Membrane]; transporter: glycerol 3-phosphate transporter (?)
7. Glycerol 3-phosphate + an electron-transfer quinone => Glycerone phosphate + electron-transfer quinol; catalyst: glycerol-3-phosphate dehydrogenase (SDP6); EC 1.1.5.3

Linked pathways:
diacylglycerol and triacylglycerol biosynthesis via TG(20:1(13Z)/20:0/20:1(13Z))

Proteins:
glycerol kinase (NHO1, Q9M8L4); acylhydrolase (DSEL, O49523); glycerol 3-phosphate transporter (?, Z0Z000); glycerol-3-phosphate dehydrogenase (SDP6, Q9SS48); diglyceride lipase (?, Z0Z000); triacylglycerol lipase (SDP1, Q9LZA6)

Metabolites:
Adenosine diphosphate; Adenosine triphosphate; Arachidic acid; DG(20:1(13Z)/20:0/0:0); Glycerol; Glycerol 3-phosphate; Glycerone phosphate; Hydrogen Ion; MG(0:0/20:0/0:0); MG(20:0/0:0/0:0); Paullinic acid; TG(20:1(13Z)/20:0/20:1(13Z)); Water; an electron-transfer quinone; electron-transfer quinol

Description:
In higher plants, the primary seed storage reserve is triacylglycerol rather than carbohydrates. Thus, triacylglycerol degradation is an important pathway from which plants obtain energy for growth. First, triacylglycerol lipase, an enzyme localized to the oil body (storage vacuole) membrane, catalyzes the conversion of a triglyceride into a 1,2-diglyceride. Second, the predicted enzyme diglyceride lipase (coloured orange in the image) is theorized to catalyze the conversion of a 1,2-diglyceride iinto a 2-acylglycerol. Third, a 2-acylglycerol is spontaneously converted into a 1-monoglyceride. Fourth, acylhydrolase catalyzes the conversion of a 1-monoglyceride into glycerol. Fifth, glycerol kinase catalyzes the conversion of glycerol into glycerol 3-phosphate. Sixth, glycerol-3-phosphate dehydrogenase (coloured dark green in the image), localized to the mitochondrial inner membrane, catalyzes the conversion of glycerol 3-phosphate into glycerone phosphate.

References:
PMID 22303259, PMID 21477884, PMID 14756771, PMID 12586344